SRR9206226.asm1 (Gibbons-Lab/2021_microbiome_course_data): Threonine and Lysine Metabolism
Organism: an organism or community that the file does not name
16 reactions and 16 genes.
The model file names no subsystems; reactions are grouped by the subsystem or pathway that their identifiers have in BiGG, VMH, KEGG or MetaCyc, so a group may be only a fragment of its pathway.

1. Aminopropanol dehydrogenase reversible (APPLDHr), EC 1.1.1.75, 2.3.1.37
   Aminoacetone + H+ + NADH <-> 1-Aminopropan-2-ol + NAD+  (cytosol)
   Rhea 16517, 16518; KEGG R03759; MetaNetX MNXR95894

2. Aspartate kinase (ASPK), EC 2.7.2.4
   L-Aspartate + ATP <-> 4-Phospho-L-aspartate + ADP  (cytosol)
   Genes: k141_14_183
   Rhea 23776, 23777; KEGG R00480; MetaNetX MNXR96085

3. Aspartate-semialdehyde dehydrogenase (ASAD), EC 1.2.1.11
   L-Aspartate 4-semialdehyde + NADP+ + Phosphate <-> 4-Phospho-L-aspartate + H+ + NADPH  (cytosol)
   Genes: k141_10_20
   Rhea 24284, 24285; KEGG R02291; MetaNetX MNXR96039

4. L-allo-threonine dehydrogenase (ATHRDHr), EC 1.1.1.381
   L-Allo-threonine + NADP+ <-> L-2-Amino-3-oxobutanoate + H+ + NADPH  (cytosol)
   Rhea 30055, 30056; KEGG R10851; MetaNetX MNXR96121

5. Homoserine dehydrogenase (NADPH) (HSDy), EC 1.1.1.3
   L-Homoserine + NADP+ <-> L-Aspartate 4-semialdehyde + H+ + NADPH  (cytosol)
   Genes: k141_14_182 or k141_14_183
   Rhea 15761, 15762; KEGG R01775; MetaNetX MNXR100734

6. Dihydrodipicolinate synthase (DHDPS)
   L-Aspartate 4-semialdehyde + Pyruvate -> 2,3-Dihydrodipicolinate + 2 H2O + H+  (cytosol)
   Genes: k141_44_78
   Rhea 14845, 14846; MetaNetX MNXR125801

7. Dihydrodipicolinate reductase (NADPH) (DHDPRy), EC 1.3.1.26
   2,3-Dihydrodipicolinate + H+ + NADPH -> NADP+ + 2,3,4,5-Tetrahydrodipicolinate  (cytosol)
   Genes: k141_44_77
   MetaNetX MNXR134418

8. Tetrahydrodipicolinate succinylase (THDPS), EC 2.3.1.117
   H2O + Succinyl-CoA + 2,3,4,5-Tetrahydrodipicolinate -> CoA + N-Succinyl-2-L-amino-6-oxoheptanedioate  (cytosol)
   Genes: k141_9_45
   Rhea 17325, 17326; KEGG R04365; MetaNetX MNXR104806

9. Succinyldiaminopimelate transaminase (SDPTA), EC 2.6.1.17
   2-Oxoglutarate + N-Succinyl-LL-2,6-diaminoheptanedioate <-> L-Glutamate + N-Succinyl-2-L-amino-6-oxoheptanedioate  (cytosol)
   Genes: k141_21_100 or k141_38_134 or k141_5_44 or k141_6_45
   Rhea 11960, 11961; KEGG R04475; MetaNetX MNXR104301

10. Succinyl-diaminopimelate desuccinylase (SDPDS), EC 3.5.1.18
   H2O + N-Succinyl-LL-2,6-diaminoheptanedioate -> LL-2,6-Diaminoheptanedioate + Succinate  (cytosol)
   Genes: k141_26_21
   Rhea 22608, 22609; KEGG R02734; MetaNetX MNXR104300

11. Diaminopimelate epimerase (DAPE), EC 5.1.1.7
   LL-2,6-Diaminoheptanedioate <-> Meso-2,6-Diaminoheptanedioate  (cytosol)
   Genes: k141_27_9
   Rhea 15393, 15394; KEGG R02735; MetaNetX MNXR97143

12. Diaminopimelate decarboxylase (DAPDC), EC 4.1.1.20
   Meso-2,6-Diaminoheptanedioate + H+ -> CO2 + L-Lysine  (cytosol)
   Genes: k141_9_148
   Rhea 15101, 15102; KEGG R00451; MetaNetX MNXR97141

13. Lysine decarboxylase (LYSDC), EC 4.1.1.18
   H+ + L-Lysine -> 1,5-Diaminopentane + CO2  (cytosol)
   Genes: k141_38_219
   Rhea 22352, 22353; KEGG R00462; MetaNetX MNXR101256

14. L-allo-Threonine Aldolase (THRA2)
   L-Allo-threonine -> Acetaldehyde + Glycine  (cytosol)
   Genes: k141_38_92 or k141_5_21

15. Threonine synthase (THRS), EC 4.2.3.1
   H2O + O-Phospho-L-homoserine -> Phosphate + L-Threonine  (cytosol)
   Rhea 10840, 10841; KEGG R01466; MetaNetX MNXR104846

16. Threonine aldolase (THRA), EC 4.1.2.48, 4.1.2.5
   L-Threonine -> Acetaldehyde + Glycine  (cytosol)
   Genes: k141_38_92 or k141_5_21
   Rhea 19625, 19626; KEGG R00751; MetaNetX MNXR104833